The Consensus Genome-Scale Metabolic Model of Kluyveromyces marxianus (LabFisUFV/KmarxianusEthanol): Galactose metabolism
Organism: Kluyveromyces marxianus
7 reactions and 7 genes.

reaction | equation | compartment | EC | gene rule | PMID
UDP-glucose 4-epimerase | UDP-D-glucose <=> UDP-D-galactose | cytoplasm | 5.1.3.2 | GAL10 [KLMA_20332] | -
UDP-glucose:alpha-D-galactose-1-phosphate uridylyltransferase | alpha-D-galactose 1-phosphate + UDP-D-glucose <=> D-glucose 1-phosphate + UDP-D-galactose | cytoplasm | 2.7.7.12 | GAL7 [KLMA_20331] | -
Lactose galactohydrolase | H2O + lactose => alpha-D-glucose + D-galactose | cytoplasm | 3.2.1.23, 3.2.1.108 | LAC4 [KLMA_30009] | -
ATP:D-galactose 1-phosphotransferase | ATP + D-galactose => ADP + alpha-D-galactose 1-phosphate + H+ | cytoplasm | 2.7.1.6 | GAL1 [KLMA_20333] | -
Raffinose fructohydrolase | H2O + raffinose => D-fructose + melibiose | extracellular | 3.2.1.26 | INU1 [KLMA_10518] | -
ATP:D-tagatose-6-phosphate 1-phosphotransferase | ATP + D-tagatose 6-phosphate => ADP + D-tagatose 1,6-bisphosphate + H+ | cytoplasm | 2.7.1.11, 2.7.1.56, 2.7.1.144 | PFK2 [KLMA_60461] and PFK1 [KLMA_10341] | -
inulin uptake (kestose hydrolysis) | 2 H2O + inulin => alpha-D-glucose + 2 beta-D-fructose | extracellular | - | INU1 [KLMA_10518] | -

Genes: GAL10, GAL7, GAL1, LAC4, INU1, PFK2, PFK1